Cardiolipin Biosynthesis CL(16:0/18:0/16:1(9Z)/20:2(11Z,14Z)) (SMP0318206, PW323874)

Organism: Mus musculus
Category: Metabolite Pathway / Metabolic
Propagated by homology from PW239783

Description:
Cardiolipin (CL) is an important component of the inner mitochondrial membrane where it constitutes about 20% of the total lipid composition. It is essential for the optimal function of numerous enzymes that are involved in mitochondrial energy metabolism (Wikipedia). Cardiolipin biosynthesis occurs mainly in the mitochondria, but there also exists an alternative synthesis route for CDP-diacylglycerol that takes place in the endoplasmic reticulum. This second route may supplement this pathway. All membrane-localized enzymes are coloured dark green in the image. First, dihydroxyacetone phosphate (or glycerone phosphate) from glycolysis is used by the cytosolic enzyme glycerol-3-phosphate dehydrogenase [NAD(+)] to synthesize sn-glycerol 3-phosphate. Second, the mitochondrial outer membrane enzyme glycerol-3-phosphate acyltransferase esterifies an acyl-group to the sn-1 position of sn-glycerol 3-phosphate to form 1-acyl-sn-glycerol 3-phosphate (lysophosphatidic acid or LPA). Third, the enzyme 1-acyl-sn-glycerol-3-phosphate acyltransferase converts LPA into phosphatidic acid (PA or 1,2-diacyl-sn-glycerol 3-phosphate) by esterifying an acyl-group to the sn-2 position of the glycerol backbone. PA is then transferred to the inner mitochondrial membrane to continue cardiolipin synthesis. Fourth, magnesium-dependent phosphatidate cytidylyltransferase catalyzes the conversion of PA into CDP-diacylglycerol. Fifth, CDP-diacylglycerol--glycerol-3-phosphate 3-phosphatidyltransferase synthesizes phosphatidylglycerophosphate (PGP). Sixth, phosphatidylglycerophosphatase and protein-tyrosine phosphatase dephosphorylates PGP to form phosphatidylglycerol (PG). Last, cardiolipin synthase catalyzes the synthesis of cardiolipin by transferring a phosphatidyl group from a second CDP-diacylglycerol to PG. It requires a divalent metal cation cofactor.

Proteins:
Glycerol-3-phosphate dehydrogenase [NAD(+)], cytoplasmic (Gpd1, P13707); Glycerol-3-phosphate dehydrogenase [NAD(+)], cytoplasmic (Gpd1, Q5DTS5); 1-Acyl-sn-glycerol-3-phosphate acyltransferase epsilon (Agpat5, Q9D1E8); 1-acyl-sn-glycerol-3-phosphate acyltransferase epsilon (Agpat5, Q8CGN6); Phosphatidate cytidylyltransferase 2 (Cds2, Q99L43); Phosphatidate cytidylyltransferase 2 (Cds2, Q6NSU1); CDP-diacylglycerol--glycerol-3-phosphate 3-phosphatidyltransferase, mitochondrial (Pgs1, Q8BHF7); CDP-diacylglycerol--glycerol-3-phosphate 3-phosphatidyltransferase, mitochondrial (Pgs1, Q8R4R7); Phosphatidylglycerophosphatase and protein-tyrosine phosphatase 1 (Ptpmt1, Q66GT5); Phosphatidylglycerophosphatase and protein-tyrosine phosphatase 1 (Ptpmt1, Q9D622); Glycerol-3-phosphate acyltransferase; Cardiolipin synthase

Genes in the diagram:
Gpam, Crls1

Metabolites:
CDP-DG(16:0/18:0); Coenzyme A; Cytidine monophosphate; Cytidine triphosphate; Dihydroxyacetone phosphate; Glycerol 3-phosphate; Hydrogen Ion; LysoPA(16:0/0:0); NAD; NADH; PA(16:0/18:0); PG(16:0/16:0); PGP(16:0/18:0); Phosphate; Pyrophosphate; Stearoyl-CoA; Water

Reactions among these elements:
1. Dihydroxyacetone phosphate + NADH => Glycerol 3-phosphate + NAD; catalyst: Glycerol-3-phosphate dehydrogenase [NAD(+)], cytoplasmic (Gpd1)
2. LysoPA(16:0/0:0) + Stearoyl-CoA => PA(16:0/18:0) + Coenzyme A; catalyst: 1-Acyl-sn-glycerol-3-phosphate acyltransferase epsilon (Agpat5)
3. Cytidine triphosphate + PA(16:0/18:0) => Pyrophosphate + CDP-DG(16:0/18:0); catalyst: Phosphatidate cytidylyltransferase 2 (Cds2)
4. CDP-DG(16:0/18:0) + Glycerol 3-phosphate => PGP(16:0/18:0) + Cytidine monophosphate; catalyst: CDP-diacylglycerol--glycerol-3-phosphate 3-phosphatidyltransferase, mitochondrial (Pgs1)

References:
PMID 3027100, PMID 3755721, PMID 3015943, PMID 1721057, PMID 16682971, PMID 16141072